Microcystis_aeruginosa_PCC_9432_net_KBase_model (jackmeersman/ComputationalBiologyResearch): Phenylalanine metabolism
Organism: Microcystis aeruginosa PCC 9432
4 reactions and 5 genes.
The model file names no subsystems; reactions are grouped by the subsystem or pathway that their identifiers have in BiGG, VMH, KEGG or MetaCyc, so a group may be only a fragment of its pathway.

- NAD + CoA + Acetaldehyde <=> NADH + Acetyl-CoA + H+ in the cytosol_0. acetaldehyde:NAD+ oxidoreductase (CoA-acetylating) (EC 1.2.1.10), encoded by kb|g.24951.CDS.2083.
- L-Phenylalanine + H+ => CO2 + Phenethylamine in the cytosol_0. L phenylalanine carboxy lyase phenylethylamine forming (EC 4.1.1.28, 4.1.1.53), encoded by kb|g.24951.CDS.4527.
- 2-Oxoglutarate + L-Phenylalanine <=> L-Glutamate + Phenylpyruvate in the cytosol_0. L-Phenylalanine:2-oxoglutarate aminotransferase (EC 2.6.1.1, 2.6.1.5, 2.6.1.57), encoded by kb|g.24951.CDS.736 or kb|g.24951.CDS.1235.
- O2 + Phenylpyruvate => CO2 + 2-Hydroxyphenylacetate in the cytosol_0. Phenylpyruvate:oxygen oxidoreductase (hydroxylating,decarboxylating) (EC 1.13.11.27), encoded by ((kb|g.24951.CDS.4848)) or ((kb|g.24951.CDS.4848)).